glutamatedependentacidresistance in an organism or community that the file does not name
Subsystem of PlantCoreMetabolism v1.3.0 (NAMlab/PlantEd), a genome-scale metabolic model of an organism or community that the file does not name. It holds 3 reactions.

reaction | equation | compartment | EC | gene rule | PMID
GLUTDECARBOX-RXN:Glutamate decarboxylase | GLT + H+ → 4-AMINO-BUTYRATE + CARBON-DIOXIDE | cytoplasm | 4.1.1.15 | - | -
GLUTDECARBOX-RXN:Glutamate decarboxylase | GLT + H+ → 4-AMINO-BUTYRATE + CARBON-DIOXIDE | cytoplasm | 4.1.1.15 | - | -
GLUTDECARBOX-RXN:Glutamate decarboxylase | GLT + H+ → 4-AMINO-BUTYRATE + CARBON-DIOXIDE | cytoplasm | 4.1.1.15 | - | -